Metabolite Repair in an organism or community that the file does not name
Subsystem of SRR9220164.asm1 (Gibbons-Lab/2021_microbiome_course_data), a genome-scale metabolic model of an organism or community that the file does not name. It holds 8 reactions and 2 genes.
The model file names no subsystems; reactions are grouped by the subsystem or pathway that their identifiers have in BiGG, VMH, KEGG or MetaCyc, so a group may be only a fragment of its pathway.

1. NADH hydratase (NADHHR)
   H2O + Nicotinamide adenine dinucleotide - reduced → (R)-NADHX  (cytosol)
   Genes: k141_95_87 (can also be spontaneous)

2. NADHX epimerase (NADHXE)
   Adenosine 5'-(3-{5-[(2S)-5-carbamoyl-2-hydroxy-3,4-dihydropyridin-1-yl]-5-deoxy-?-D-ribofuranosyl} dihydrogen diphosphate) ⇌ (R)-NADHX  (cytosol)
   Genes: k141_40_37

3. NADH hydratase (NADHHS)
   H2O + Nicotinamide adenine dinucleotide - reduced → Adenosine 5'-(3-{5-[(2S)-5-carbamoyl-2-hydroxy-3,4-dihydropyridin-1-yl]-5-deoxy-?-D-ribofuranosyl} dihydrogen diphosphate)  (cytosol)
   Genes: k141_95_87 (can also be spontaneous)

4. NADHX dehydratase (NADHXD)
   ADP + Adenosine 5'-(3-{5-[(2S)-5-carbamoyl-2-hydroxy-3,4-dihydropyridin-1-yl]-5-deoxy-?-D-ribofuranosyl} dihydrogen diphosphate) → AMP + H+ + Nicotinamide adenine dinucleotide - reduced + Phosphate  (cytosol)
   Genes: k141_40_37

5. NADPH hydratase (NADPHHR)
   H2O + Nicotinamide adenine dinucleotide phosphate - reduced → (R)-NADPHX  (cytosol)
   Genes: k141_95_87 (can also be spontaneous)

6. NADPHX epimerase (NADPHXE)
   (R)-NADPHX ⇌ (S)-NADPHX  (cytosol)
   Genes: k141_40_37

7. NADPHX dehydratase (NADPHXD)
   ADP + (S)-NADPHX → AMP + H+ + Nicotinamide adenine dinucleotide phosphate - reduced + Phosphate  (cytosol)
   Genes: k141_40_37

8. NADPH hydratase (NADPHHS)
   H2O + Nicotinamide adenine dinucleotide phosphate - reduced → (S)-NADPHX  (cytosol)
   Genes: k141_95_87 (can also be spontaneous)